A KEGG organism pathway
Organism: Thermotoga sp. RQ7 (Prokaryotes > Bacteria > Thermotogota > Thermotoga)
Genes are placed on KEGG's reference pathway by orthology. The organism may not use every step.

[Reaction sequence 1 (genes listed for only part of it)]
(1) Malonyl-[acyl-carrier protein] => Malonyl-[acp] methyl ester. Reaction R09543. No gene is listed for this step.
(2) Malonyl-[acp] methyl ester => 3-Ketoglutaryl-[acp] methyl ester. Malonyl-[acp] methyl ester + Malonyl-[acyl-carrier protein] <=> 3-Ketoglutaryl-[acp] methyl ester + CO2 + Acyl-carrier protein (R10115, EC 2.3.1.179). Catalysed by 3-oxoacyl-[acyl-carrier-protein] synthase II: TRQ7_00640.
(3) 3-Ketoglutaryl-[acp] methyl ester => 3-Hydroxyglutaryl-[acp] methyl ester. 3-Ketoglutaryl-[acp] methyl ester + NADPH + H+ <=> 3-Hydroxyglutaryl-[acp] methyl ester + NADP+ (R10116, EC 1.1.1.100). Catalysed by 3-oxoacyl-[acyl-carrier protein] reductase: TRQ7_05995, TRQ7_08485.
(4) 3-Hydroxyglutaryl-[acp] methyl ester => Enoylglutaryl-[acp] methyl ester. 3-Hydroxyglutaryl-[acp] methyl ester <=> Enoylglutaryl-[acp] methyl ester + H2O (R10117, EC 4.2.1.59). Catalysed by 3-hydroxyacyl-[acyl-carrier-protein] dehydratase: TRQ7_00645.
(5) Enoylglutaryl-[acp] methyl ester => Glutaryl-[acp] methyl ester. Reaction R10118. No gene is listed for this step.
(6) Glutaryl-[acp] methyl ester => 3-Ketopimeloyl-[acp] methyl ester. Glutaryl-[acp] methyl ester + Malonyl-[acyl-carrier protein] <=> 3-Ketopimeloyl-[acp] methyl ester + CO2 + Acyl-carrier protein (R10119, EC 2.3.1.179). Catalysed by 3-oxoacyl-[acyl-carrier-protein] synthase II: TRQ7_00640.
(7) 3-Ketopimeloyl-[acp] methyl ester => 3-Hydroxypimeloyl-[acp] methyl ester. 3-Ketopimeloyl-[acp] methyl ester + NADPH + H+ <=> 3-Hydroxypimeloyl-[acp] methyl ester + NADP+ (R10120, EC 1.1.1.100). Catalysed by 3-oxoacyl-[acyl-carrier protein] reductase: TRQ7_05995, TRQ7_08485.
(8) 3-Hydroxypimeloyl-[acp] methyl ester => Enoylpimeloyl-[acp] methyl ester. 3-Hydroxypimeloyl-[acp] methyl ester <=> Enoylpimeloyl-[acp] methyl ester + H2O (R10121, EC 4.2.1.59). Catalysed by 3-hydroxyacyl-[acyl-carrier-protein] dehydratase: TRQ7_00645.
(9) Enoylpimeloyl-[acp] methyl ester => Pimeloyl-[acyl-carrier protein] methyl ester. Reaction R10122. No gene is listed for this step.
(10) Pimeloyl-[acyl-carrier protein] methyl ester => Pimeloyl-[acyl-carrier protein]. Reaction R09725. No gene is listed for this step.

[Further reactions]
  Dethiobiotin => Biotin. Dethiobiotin + Sulfur donor + 2 S-Adenosyl-L-methionine + 2 e- + 2 H+ <=> Biotin + 2 L-Methionine + 2 5'-Deoxyadenosine (R01078, EC 2.8.1.6). Catalysed by biotin synthase: TRQ7_02945, TRQ7_07995.
  Biotin => Biotinyl-5'-AMP. ATP + Biotin <=> Diphosphate + Biotinyl-5'-AMP (R01074, EC 6.3.4.15). Catalysed by BirA family transcriptional regulator, biotin operon repressor / biotin---[acetyl-CoA-carboxylase] ligase: TRQ7_03775.
  Biotinyl-5'-AMP => Holo-[carboxylase]. Biotinyl-5'-AMP + Apo-[carboxylase] <=> AMP + Holo-[carboxylase] (R05145, EC 6.3.4.15). Catalysed by BirA family transcriptional regulator, biotin operon repressor / biotin---[acetyl-CoA-carboxylase] ligase: TRQ7_03775.

Name of this pathway: Biotin metabolism - Thermotoga sp. RQ7
KEGG pathway thr00780
Class: Metabolism > Metabolism of cofactors and vitamins
